Benzoate degradation in an organism or community that the file does not name
Subsystem of HOT1A3_6OrMore_gapfill_model_SEED_model (wosnat/HOT1A3-model), a genome-scale metabolic model of an organism or community that the file does not name. It holds 4 reactions.
The model file names no subsystems; reactions are grouped by the subsystem or pathway that their identifiers have in BiGG, VMH, KEGG or MetaCyc, so a group may be only a fragment of its pathway.

reaction | equation | compartment | EC | gene rule | PMID
rxn03866_c0: dicarboxylate 3oxoacyl-coa thiolase (c7:0) | Glutaryl-CoA + Acetyl-CoA → 3-Ketopimelyl-CoA + CoA | cytosol_0 | 2.3.1.- | unknown gene | -
rxn03617_c0: 3-hydroxypimeloyl-CoA:NAD+ oxidoreductase | NADH + 3-Ketopimelyl-CoA + H+ → 3-Hydroxypimelyl-CoA + NAD | cytosol_0 | 1.1.1.259 | unknown gene | -
rxn03880_c0: dicarboxylate enoyl-coa hydratase (c7:0) | 3-Hydroxypimelyl-CoA → H2O + 6-Carboxyhex-2-enoyl-CoA | cytosol_0 | 4.2.1.- | unknown gene | -
rxn03622_c0: pimeloyl-CoA:NAD+ oxidoreductase | 6-Carboxyhex-2-enoyl-CoA + NADH → NAD + Pimeloyl-CoA | cytosol_0 | 1.3.1.62 | unknown gene | -